Fructose and mannose metabolism in Gardnerella vaginalis
Subsystem of 2702.170 (emmamglass/Gardnerella_Pangenome), a genome-scale metabolic model of Gardnerella vaginalis. It holds 7 reactions and 7 genes.
The model file names no subsystems; reactions are grouped by the subsystem or pathway that their identifiers have in BiGG, VMH, KEGG or MetaCyc, so a group may be only a fragment of its pathway.
Identifiers like rpne:NCTC8284_00979 are KEGG genes, often of other species, which seem to stand in for this genome's matching genes.

- L-Fuculose1-phosphate ⇌ L-Lactaldehyde + Glycerone-phosphate in the cytosol. L-Fuculose-1-Phosphate Lactaldehyde-Lyase (EC 4.1.2.17), encoded by rpne:NCTC8284_00979.
- D-fructose-1-phosphate ⇌ D-Glyceraldehyde + Glycerone-phosphate in the cytosol. D-Fructose 1-phosphate D-glyceraldehyde-3-phosphate-lyase (EC 4.1.2.13), encoded by gvg:HMPREF0421_20056.
- L-Fucose + NAD ⇌ L-Fucono-1,5-lactone + NADH + H+ in the cytosol. L-fucose:NAD+ 1-oxidoreductase (EC 1.1.1.122), encoded by gvg:HMPREF0421_20694.
- L-Fuconate → 2-Dehydro-3-deoxy-L-fuconate + H2O in the cytosol. L-Fuconate hydro-lyase (EC 4.2.1.68), encoded by gvg:HMPREF0421_20695.
- D-Mannose1-phosphate ⇌ D-mannose-6-phosphate in the cytosol. D-Mannose 6-phosphate 1,6-phosphomutase (EC 5.4.2.8), encoded by actz:CWT12_07370.
- GTP + D-Mannose1-phosphate → PPi + GDP-mannose in the cytosol. Mannose-1-Phosphate Guanylyltransferase (EC 2.7.7.13), encoded by ful:C4N20_04100.
- ATP + D-Fructose ⇌ ADP + H+ + 6-O-phosphonato-beta-D-fructofuranose in the cytosol. ATP:D-fructose 6-phosphotransferase (EC 2.7.1.1, 2.7.1.4), encoded by gvh:HMPREF9231_0350.